One subsystem of Path2Models BMID000000141776, a genome-scale metabolic model of Erwinia billingiae (strain Eb661): 5 reactions and 9 genes.
The model assigns no subsystems; reactions are grouped by the KEGG pathway of their KEGG reaction, so a group may be only a fragment of its pathway. Arrows are two-way because the pipeline did not curate directions.

1. Phosphonoacetate phosphonohydrolase, EC 3.11.1.2
   H2O + hydrogen phosphonatoacetate(2-) ⇌ H(+) + acetate + phosphate  (intracellular)
   Genes: EBC_RS01615 or MetaCyc_GHYX_54_MONOMER

2. acetyl-CoA:demethylphosphinothricin N-acetyltransferase, EC 2.3.1.-
   H(+) + CoA + N-acetyl demethylphosphinothricin ⇌ acetyl-CoA(4-) + demethyl-phosphinothricin  (intracellular)
   Genes: EBC_RS12915

3. RXN0-6732.c, EC 2.7.8.37
   H(+) + methylphosphonate + ATP ⇌ alpha-D-ribose 1-methylphosphonate 5-triphosphate + adenine  (intracellular)
   Genes: phnL or EBC_RS15505 or phnH or phnG

4. RXN0-6733.c, EC 3.6.1.63
   2 H(+) + diphosphate(3-) + alpha-D-ribose 1-methylphosphonate 5-phosphate ⇌ alpha-D-ribose 1-methylphosphonate 5-triphosphate + H2O  (intracellular)
   Genes: phnM

5. alpha-D-Ribose 1-methylphosphonate 5-phosphate <=> alpha-D-Ribose-1,2-cyclic-phosphate-5-phosphate + Methane, EC 4.7.1.1
   alpha-D-ribose 1-methylphosphonate 5-phosphate ⇌ kegg_C20440 + methane  (intracellular)
   Genes: EBC_RS15500

Genes: EBC_RS01615, MetaCyc_GHYX_54_MONOMER, EBC_RS12915, phnL, EBC_RS15505, phnH, phnG, phnM, EBC_RS15500

Subsystem: Phosphonate and phosphinate metabolism